Cardiolipin Biosynthesis CL(a-13:0/i-13:0/i-18:0/a-15:0)[rac] (SMP0472348)

Organism: Mus musculus
Category: Metabolite Pathway / Metabolic

Summary:
Cardiolipin (CL) is an important component of the inner mitochondrial membrane where it constitutes about 20% of the total lipid composition. It is essential for the optimal function of numerous enzymes that are involved in mitochondrial energy metabolism (Wikipedia). Cardiolipin biosynthesis occurs mainly in the mitochondria, but there also exists an alternative synthesis route for CDP-diacylglycerol that takes place in the endoplasmic reticulum. This second route may supplement this pathway. All membrane-localized enzymes are coloured dark green in the image. First, dihydroxyacetone phosphate (or glycerone phosphate) from glycolysis is used by the cytosolic enzyme glycerol-3-phosphate dehydrogenase [NAD(+)] to synthesize sn-glycerol 3-phosphate. Second, the mitochondrial outer membrane enzyme glycerol-3-phosphate acyltransferase esterifies an acyl-group to the sn-1 position of sn-glycerol 3-phosphate to form 1-acyl-sn-glycerol 3-phosphate (lysophosphatidic acid or LPA). Third, the enzyme 1-acyl-sn-glycerol-3-phosphate acyltransferase converts LPA into phosphatidic acid (PA or 1,2-diacyl-sn-glycerol 3-phosphate) by esterifying an acyl-group to the sn-2 position of the glycerol backbone. PA is then transferred to the inner mitochondrial membrane to continue cardiolipin synthesis. Fourth, magnesium-dependent phosphatidate cytidylyltransferase catalyzes the conversion of PA into CDP-diacylglycerol. Fifth, CDP-diacylglycerol--glycerol-3-phosphate 3-phosphatidyltransferase synthesizes phosphatidylglycerophosphate (PGP). Sixth, phosphatidylglycerophosphatase and protein-tyrosine phosphatase dephosphorylates PGP to form phosphatidylglycerol (PG). Last, cardiolipin synthase catalyzes the synthesis of cardiolipin by transferring a phosphatidyl group from a second CDP-diacylglycerol to PG. It requires a divalent metal cation cofactor.

Reactions among these elements:
1. Dihydroxyacetone phosphate + NADH => Glycerol 3-phosphate + NAD; catalysed by Glycerol-3-phosphate dehydrogenase [NAD(+)], cytoplasmic (Gpd1)
2. Anteisotridecanoyl-CoA + Glycerol 3-phosphate => Coenzyme A + LysoPA(a-13:0/0:0); catalysed by Glycerol-3-phosphate acyltransferase
3. LysoPA(a-13:0/0:0) + Isotridecanoyl-CoA => PA(a-13:0/i-13:0) + Coenzyme A; catalysed by 1-Acyl-sn-glycerol-3-phosphate acyltransferase epsilon
4. Cytidine triphosphate + PA(a-13:0/i-13:0) => Pyrophosphate + CDP-DG(a-13:0/i-13:0); catalysed by Phosphatidate cytidylyltransferase 2
5. CDP-DG(a-13:0/i-13:0) + Glycerol 3-phosphate => PGP(a-13:0/i-13:0) + Cytidine monophosphate; catalysed by CDP-diacylglycerol--glycerol-3-phosphate 3-phosphatidyltransferase, mitochondrial

Proteins:
Glycerol-3-phosphate dehydrogenase [NAD(+)], cytoplasmic (Gpd1, P13707); Glycerol-3-phosphate dehydrogenase [NAD(+)], cytoplasmic (Gpd1, Q5DTS5); 1-Acyl-sn-glycerol-3-phosphate acyltransferase epsilon (Agpat5, Q9D1E8); 1-acyl-sn-glycerol-3-phosphate acyltransferase epsilon (Agpat5, Q8CGN6); Phosphatidate cytidylyltransferase 2 (Cds2, Q99L43); Phosphatidate cytidylyltransferase 2 (Cds2, Q6NSU1); CDP-diacylglycerol--glycerol-3-phosphate 3-phosphatidyltransferase, mitochondrial (Pgs1, Q8BHF7); CDP-diacylglycerol--glycerol-3-phosphate 3-phosphatidyltransferase, mitochondrial (Pgs1, Q8R4R7); Phosphatidylglycerophosphatase and protein-tyrosine phosphatase 1 (Ptpmt1, Q66GT5); Phosphatidylglycerophosphatase and protein-tyrosine phosphatase 1 (Ptpmt1, Q9D622); Glycerol-3-phosphate acyltransferase; Cardiolipin synthase

Genes in the diagram:
Gpam, Crls1

Metabolites:
Anteisotridecanoyl-CoA; CDP-DG(a-13:0/i-13:0); CDP-DG(i-18:0/a-15:0); Coenzyme A; Cytidine monophosphate; Cytidine triphosphate; Dihydroxyacetone phosphate; Glycerol 3-phosphate; Hydrogen Ion; Isotridecanoyl-CoA; LysoPA(a-13:0/0:0); NAD; NADH; PA(a-13:0/i-13:0); PG(16:0/16:0); PGP(a-13:0/i-13:0); Phosphate; Pyrophosphate; Water

References:
PMID 3027100, PMID 3755721, PMID 3015943, PMID 1721057, PMID 16682971, PMID 16141072